Fructose and mannose metabolism in Staphylococcus aureus subsp aureus CIG1214
Subsystem of AGORA2 Staphylococcus aureus subsp aureus CIG1214, a genome-scale metabolic model of Staphylococcus aureus subsp aureus CIG1214, version 2.01. It holds 6 reactions and 6 genes.

reaction | equation | compartment | EC | gene rule | PMID
FBA2: D-Fructose 1-Phosphate D-Glyceraldehyde-3-Phosphate-Lyase | D-Fructose 1-phosphate <=> Dihydroxyacetone phosphate + D-Glyceraldehyde | cytosol | 4.1.2.13 | DH44_RS18010 | -
HEX4: Hexokinase (D-Mannose:ATP) | ATP + D-Mannose => ADP + H+ + D-Mannose 6-phosphate | cytosol | 2.7.1.1, 2.7.1.7 | - | -
MAN6PI: Mannose-6-Phosphate Isomerase | D-Mannose 6-phosphate <=> D-Fructose 6-phosphate | cytosol | 5.3.1.8 | DH44_RS06250 or DH44_RS18105 | -
M1PD: mannitol-1-phosphate 5-dehydrogenase | D-Mannitol 1-phosphate + NAD+ <=> D-Fructose 6-phosphate + H+ + NADH | cytosol | 1.1.1.17 | DH44_RS18170 | -
PMANM: Phosphomannomutase | D-Mannose 1-phosphate <=> D-Mannose 6-phosphate | cytosol | 5.4.2.8 | DH44_RS05470 | -
HEX7: Hexokinase (D-Fructose:ATP) | ATP + D-Fructose => ADP + D-Fructose 6-phosphate + H+ | cytosol | 2.7.1.1, 2.7.1.4 | DH44_RS08590 | -

Genes: DH44_RS18010, DH44_RS08590, DH44_RS18170, DH44_RS06250, DH44_RS18105, DH44_RS05470